Transport in Lactobacillus johnsonii
Subsystem of Lactobacillus johnsonii strain 987_LJOH (Tjmoutinho/Lactobacillus), a genome-scale metabolic model of Lactobacillus johnsonii. It holds 95 reactions and 67 genes.
The model file names no subsystems; reactions are grouped by the subsystem or pathway that their identifiers have in BiGG, VMH, KEGG or MetaCyc, so a group may be only a fragment of its pathway.

1. hydrogenase (ubiquinone-8: 2 protons) (rxn10118_c), EC 1.18.99.1
   2 H+ [cytosol] + H2 [cytosol] + Ubiquinone-8 [cytosol] -> 2 H+ [extracellular] + Ubiquinol-8 [cytosol]
   Genes: 33959_._146_._peg_._32

2. L-methionine R-oxide transport via ABC system (rxn05614_c)
   H2O [cytosol] + ATP [cytosol] + L-methionine R-oxide [extracellular] -> ADP [cytosol] + Phosphate [cytosol] + H+ [cytosol] + L-methionine R-oxide [cytosol]
   Genes: 33959_._146_._peg_._1372 and 33959_._146_._peg_._1374

3. Lead (Pb+2) ABC transporter (rxn10344_c)
   H2O [cytosol] + ATP [cytosol] + Pb [cytosol] -> ADP [cytosol] + Phosphate [cytosol] + H+ [cytosol] + Pb [extracellular]
   Genes: 33959_._146_._peg_._1549 or 33959_._146_._peg_._450

4. glycine transport in/out via proton symport (rxn05582_c), EC 2.A.3.1.-
   Glycine [extracellular] + H+ [extracellular] <-> Glycine [cytosol] + H+ [cytosol]
   Genes: 33959_._146_._peg_._1884 or 33959_._146_._peg_._325

5. oligopeptide-transporting ATPase (rxn05542_c), EC 3.6.3.23, 3.A.1.5.-
   H2O [cytosol] + ATP [cytosol] + L-alanylglycine [extracellular] -> ADP [cytosol] + Phosphate [cytosol] + H+ [cytosol] + L-alanylglycine [cytosol]
   Genes: 33959_._146_._peg_._1302 or 33959_._146_._peg_._1304 or 33959_._146_._peg_._1301 or (33959_._146_._peg_._1254 or 33959_._146_._peg_._1255 or 33959_._146_._peg_._1305 or 33959_._146_._peg_._1306 or 33959_._146_._peg_._277)

6. Dipeptide transport via ABC system (ala-thr) (rxn05545_c), EC 3.A.1.5.-
   H2O [cytosol] + ATP [cytosol] + ala-L-Thr-L [extracellular] -> ADP [cytosol] + Phosphate [cytosol] + H+ [cytosol] + ala-L-Thr-L [cytosol]
   Genes: 33959_._146_._peg_._1302 or 33959_._146_._peg_._1304 or 33959_._146_._peg_._1301 or (33959_._146_._peg_._1254 or 33959_._146_._peg_._1255 or 33959_._146_._peg_._1305 or 33959_._146_._peg_._1306 or 33959_._146_._peg_._277)

7. Dipeptide transport via ABC system (ala-glu) (rxn05541_c), EC 3.A.1.5.-
   H2O [cytosol] + ATP [cytosol] + ala-L-glu-L [extracellular] -> ADP [cytosol] + Phosphate [cytosol] + H+ [cytosol] + ala-L-glu-L [cytosol]
   Genes: 33959_._146_._peg_._1302 or 33959_._146_._peg_._1304 or 33959_._146_._peg_._1301 or (33959_._146_._peg_._1254 or 33959_._146_._peg_._1255 or 33959_._146_._peg_._1305 or 33959_._146_._peg_._1306 or 33959_._146_._peg_._277)

8. salicin transport via PEP:Pyr PTS (rxn05647_c)
   Phosphoenolpyruvate [cytosol] + Salicin [extracellular] <-> Pyruvate [cytosol] + Salicin-6P [cytosol]
   Genes: 33959_._146_._peg_._280 and 33959_._146_._peg_._280 and 33959_._146_._peg_._280 and 33959_._146_._peg_._781

9. D-glucosamine transport via PEP:Pyr PTS (rxn05569_c)
   Phosphoenolpyruvate [cytosol] + GLUM [extracellular] <-> Pyruvate [cytosol] + D-Glucosamine phosphate [cytosol]
   Genes: 33959_._146_._peg_._781

10. D-fructose transport via PEP:Pyr PTS (rxn05560_c)
   Phosphoenolpyruvate [cytosol] + D-Fructose [extracellular] <-> Pyruvate [cytosol] + D-fructose-1-phosphate [cytosol]
   Genes: 33959_._146_._peg_._476 and 33959_._146_._peg_._476 and 33959_._146_._peg_._476 and 33959_._146_._peg_._781

11. mannitol transport via PEP:Pyr PTS (rxn05617_c)
   Phosphoenolpyruvate [cytosol] + D-Mannitol [extracellular] <-> Pyruvate [cytosol] + D-mannitol-1-phosphate [cytosol]
   Genes: 33959_._146_._peg_._781

12. maltose transport via PEP:Pyr PTS (rxn05607_c)
   Phosphoenolpyruvate [cytosol] + Maltose [extracellular] <-> Pyruvate [cytosol] + maltose-6-phosphate [cytosol]
   Genes: 33959_._146_._peg_._781

13. sucrose transport via PEP:Pyr PTS (rxn05655_c)
   Phosphoenolpyruvate [cytosol] + Sucrose [extracellular] <-> Pyruvate [cytosol] + 6-Phosphosucrose [cytosol]
   Genes: 33959_._146_._peg_._526 and 33959_._146_._peg_._526 and 33959_._146_._peg_._781

14. Galactitol transport via PEP:Pyr PTS (rxn05567_c)
   Phosphoenolpyruvate [cytosol] + Dulcose [extracellular] <-> Pyruvate [cytosol] + Galactitol 1-phosphate [cytosol]
   Genes: 33959_._146_._peg_._781

15. N-Acetyl-D-glucosamine transport via PEP:Pyr PTS (rxn05485_c)
   Phosphoenolpyruvate [cytosol] + N-Acetyl-D-glucosamine [extracellular] <-> Pyruvate [cytosol] + N-Acetyl-D-glucosamine 6-phosphate [cytosol]
   Genes: 33959_._146_._peg_._781

16. arbutin transport via PEP:Pyr PTS (rxn05501_c)
   Phosphoenolpyruvate [cytosol] + Ursin [extracellular] <-> Pyruvate [cytosol] + Arbutin-6P [cytosol]
   Genes: 33959_._146_._peg_._280 and 33959_._146_._peg_._280 and 33959_._146_._peg_._280 and 33959_._146_._peg_._781

17. Lactose transport via PEP:Pyr PTS (rxn10865_c)
   Phosphoenolpyruvate [cytosol] + LACT [extracellular] <-> Pyruvate [cytosol] + Lactose-6-phosphate [cytosol]
   Genes: (33959_._146_._peg_._205 or 33959_._146_._peg_._631) or (33959_._146_._peg_._204 or 33959_._146_._peg_._632) or (33959_._146_._peg_._205 or 33959_._146_._peg_._631)

18. D-sorbitol transport via PEP:Pyr PTS (rxn10184_c)
   Phosphoenolpyruvate [cytosol] + Sorbitol [extracellular] <-> Pyruvate [cytosol] + Sorbitol 6-phosphate [cytosol]
   Genes: 33959_._146_._peg_._781

19. D-mannose transport via PEP:Pyr PTS (rxn05610_c)
   Phosphoenolpyruvate [cytosol] + D-Mannose [extracellular] <-> Pyruvate [cytosol] + D-mannose-6-phosphate [cytosol]
   Genes: (33959_._146_._peg_._530 or 33959_._146_._peg_._550) or ((33959_._146_._peg_._10 or 33959_._146_._peg_._1992 or 33959_._146_._peg_._552) and (33959_._146_._peg_._10 or 33959_._146_._peg_._552) and 33959_._146_._peg_._551 and 33959_._146_._peg_._781)

20. D-glucose transport via PEP:Pyr PTS (rxn05226_c)
   D-Glucose [extracellular] + Phosphoenolpyruvate [cytosol] <-> Pyruvate [cytosol] + D-glucose-6-phosphate [cytosol]
   Genes: 33959_._146_._peg_._781

21. trehalose transport via PEP:Pyr PTS (rxn02005_c)
   Phosphoenolpyruvate [cytosol] + TRHL [extracellular] <-> Pyruvate [cytosol] + Trehalose 6-phosphate [cytosol]
   Genes: 33959_._146_._peg_._1974 and 33959_._146_._peg_._1974 and 33959_._146_._peg_._781

22. cellobiose transport via PEP:Pyr PTS (rxn05518_c)
   Phosphoenolpyruvate [cytosol] + CELB [extracellular] <-> Pyruvate [cytosol] + cellobiose 6-phoshate [cytosol]
   Genes: ((33959_._146_._peg_._1147 or 33959_._146_._peg_._1636 or 33959_._146_._peg_._1644 or 33959_._146_._peg_._1926 or 33959_._146_._peg_._2001 or 33959_._146_._peg_._2002 or 33959_._146_._peg_._702 or 33959_._146_._peg_._858) and (33959_._146_._peg_._1148 or 33959_._146_._peg_._1639)) or (33959_._146_._peg_._1146 or 33959_._146_._peg_._1637)

23. Cadmium-translocating P-type ATPase (rxn05516_c), EC 3.6.3.3, 3.6.3.46, 3.A.3.-.-
   H2O [cytosol] + ATP [cytosol] + Cd2+ [cytosol] -> ADP [cytosol] + Phosphate [cytosol] + H+ [cytosol] + Cd2+ [extracellular]
   Genes: 33959_._146_._peg_._1549 or 33959_._146_._peg_._450

24. ATP phosphohydrolase (glycerol-3-phosphate-importing) (rxn05158_c), EC 3.6.3.20, 7.6.2.j
   H2O [cytosol] + ATP [cytosol] + Glycerol-3-phosphate [extracellular] -> ADP [cytosol] + Phosphate [cytosol] + H+ [cytosol] + Glycerol-3-phosphate [cytosol]
   Genes: 33959_._146_._peg_._579

25. H2Ot5 (rxn05319_c)
   H2O [cytosol] -> H2O [extracellular]

26. oligopeptide-transporting ATPase (rxn05539_c), EC 3.6.3.23, 3.A.1.5.-
   H2O [cytosol] + ATP [cytosol] + Cys-Gly [extracellular] -> ADP [cytosol] + Phosphate [cytosol] + H+ [cytosol] + Cys-Gly [cytosol]
   Genes: 33959_._146_._peg_._1302 or 33959_._146_._peg_._1304 or 33959_._146_._peg_._1301 or (33959_._146_._peg_._1254 or 33959_._146_._peg_._1255 or 33959_._146_._peg_._1305 or 33959_._146_._peg_._1306 or 33959_._146_._peg_._277)

27. oligopeptide-transporting ATPase (rxn05535_c), EC 3.6.3.23, 3.A.1.5.-
   H2O [cytosol] + ATP [cytosol] + Gly-Met [extracellular] -> ADP [cytosol] + Phosphate [cytosol] + H+ [cytosol] + Gly-Met [cytosol]
   Genes: 33959_._146_._peg_._1302 or 33959_._146_._peg_._1304 or 33959_._146_._peg_._1301 or (33959_._146_._peg_._1254 or 33959_._146_._peg_._1255 or 33959_._146_._peg_._1305 or 33959_._146_._peg_._1306 or 33959_._146_._peg_._277)

28. phosphate-transporting ATPase (rxn05145_c), EC 3.6.3.27, 3.A.1.7.-, 7.3.2.1
   H2O [cytosol] + ATP [cytosol] + Phosphate [extracellular] <-> ADP [cytosol] + 2 Phosphate [cytosol] + H+ [cytosol]
   Genes: (33959_._146_._peg_._1945 or 33959_._146_._peg_._1946) and 33959_._146_._peg_._1947 and 33959_._146_._peg_._1948 and 33959_._146_._peg_._1949

29. nonpolar-amino-acid-transporting ATPase (rxn05219_c), EC 3.6.3.22
   H2O [cytosol] + ATP [cytosol] + L-Methionine [extracellular] -> ADP [cytosol] + Phosphate [cytosol] + L-Methionine [cytosol] + H+ [cytosol]
   Genes: 33959_._146_._peg_._1372 and 33959_._146_._peg_._1374

30. cytochrome oxidase bo3 (ubiquinol-8: 2.5 protons) (rxn10113_c)
   0.5 O2 [cytosol] + 2.5 H+ [cytosol] + Ubiquinol-8 [cytosol] -> H2O [cytosol] + 2.5 H+ [extracellular] + Ubiquinone-8 [cytosol]
   Genes: 33959_._146_._peg_._31 and 33959_._146_._peg_._32

31. zinc transport via ABC system (rxn05150_c), EC 3.A.1.15.-, 7.2.2.s
   H2O [cytosol] + ATP [cytosol] + Zn2+ [extracellular] -> ADP [cytosol] + Phosphate [cytosol] + Zn2+ [cytosol] + H+ [cytosol]
   Genes: 33959_._146_._peg_._139

32. oligopeptide-transporting ATPase (rxn05533_c), EC 3.6.3.23, 3.A.1.5.-
   H2O [cytosol] + ATP [cytosol] + ala-L-asp-L [extracellular] -> ADP [cytosol] + Phosphate [cytosol] + H+ [cytosol] + ala-L-asp-L [cytosol]
   Genes: 33959_._146_._peg_._1302 or 33959_._146_._peg_._1304 or 33959_._146_._peg_._1301 or (33959_._146_._peg_._1254 or 33959_._146_._peg_._1255 or 33959_._146_._peg_._1305 or 33959_._146_._peg_._1306 or 33959_._146_._peg_._277)

33. Gly-Phe ABC transporters (rxn12850_c), EC 3.A.1.5.-
   H2O [cytosol] + ATP [cytosol] + Gly-Phe [extracellular] -> ADP [cytosol] + Phosphate [cytosol] + H+ [cytosol] + Gly-Phe [cytosol]
   Genes: 33959_._146_._peg_._1302 or 33959_._146_._peg_._1304 or 33959_._146_._peg_._1301 or (33959_._146_._peg_._1254 or 33959_._146_._peg_._1255 or 33959_._146_._peg_._1305 or 33959_._146_._peg_._1306 or 33959_._146_._peg_._277)

34. D-serine transport via proton symport (rxn05649_c), EC 2.A.3.1.-
   H+ [extracellular] + D-Serine [extracellular] <-> H+ [cytosol] + D-Serine [cytosol]
   Genes: 33959_._146_._peg_._1884 or 33959_._146_._peg_._325

35. 4-aminobutyrate/glutamate antiport (rxn10136_c)
   L-Glutamate [extracellular] + GABA [cytosol] <-> L-Glutamate [cytosol] + GABA [extracellular]
   Genes: 33959_._146_._peg_._382

36. SERt2 (rxn05307_c), EC 2.A.42.-.-
   L-Serine [extracellular] + H+ [extracellular] <-> L-Serine [cytosol] + H+ [cytosol]
   Genes: 33959_._146_._peg_._1884 or 33959_._146_._peg_._325

37. D-methionine transport via ABC system (rxn05183_c), EC 7.4.2.j
   H2O [cytosol] + ATP [cytosol] + D-Methionine [extracellular] -> ADP [cytosol] + Phosphate [cytosol] + H+ [cytosol] + D-Methionine [cytosol]
   Genes: 33959_._146_._peg_._1372 and 33959_._146_._peg_._1374

38. Butyro-betaine ABC transport (rxn05193_c)
   H2O [cytosol] + ATP [cytosol] + Butyro-betaine [extracellular] -> ADP [cytosol] + Phosphate [cytosol] + H+ [cytosol] + Butyro-betaine [cytosol]
   Genes: 33959_._146_._peg_._1917 and 33959_._146_._peg_._1917 and 33959_._146_._peg_._1918

39. Gly-Cys ABC transporters (rxn12848_c), EC 3.A.1.5.-
   H2O [cytosol] + ATP [cytosol] + Gly-Cys [extracellular] -> ADP [cytosol] + Phosphate [cytosol] + H+ [cytosol] + Gly-Cys [cytosol]
   Genes: 33959_._146_._peg_._1302 or 33959_._146_._peg_._1304 or 33959_._146_._peg_._1301 or (33959_._146_._peg_._1254 or 33959_._146_._peg_._1255 or 33959_._146_._peg_._1305 or 33959_._146_._peg_._1306 or 33959_._146_._peg_._277)

40. Xanthine ion-coupled transport (rxn05202_c), EC 2.A.40.-.-
   H+ [extracellular] + XAN [extracellular] <-> H+ [cytosol] + XAN [cytosol]
   Genes: 33959_._146_._peg_._1604

41. oligopeptide-transporting ATPase (rxn05547_c), EC 3.6.3.23, 3.A.1.5.-
   H2O [cytosol] + ATP [cytosol] + Gly-Gln [extracellular] -> ADP [cytosol] + Phosphate [cytosol] + H+ [cytosol] + Gly-Gln [cytosol]
   Genes: 33959_._146_._peg_._1302 or 33959_._146_._peg_._1304 or 33959_._146_._peg_._1301 or (33959_._146_._peg_._1254 or 33959_._146_._peg_._1255 or 33959_._146_._peg_._1305 or 33959_._146_._peg_._1306 or 33959_._146_._peg_._277)

42. riboflavin transport in via proton symport (rxn05645_c)
   H+ [extracellular] + Riboflavin [extracellular] <-> H+ [cytosol] + Riboflavin [cytosol]
   Genes: 33959_._146_._peg_._1182

43. D-alanine transport via proton symport (rxn05494_c), EC 2.A.3.1.-
   H+ [extracellular] + D-Alanine [extracellular] <-> H+ [cytosol] + D-Alanine [cytosol]
   Genes: (33959_._146_._peg_._1884 or 33959_._146_._peg_._325) or (33959_._146_._peg_._1884 or 33959_._146_._peg_._325)

44. Na+/malate symporter (rxn05207_c)
   L-Malate [extracellular] + Na+ [extracellular] <-> L-Malate [cytosol] + Na+ [cytosol]
   Genes: 33959_._146_._peg_._627

45. Maltose permease MAL31 (rxn05605_c), EC 2.A.56.-.-
   H+ [extracellular] + L-Malate [extracellular] <-> H+ [cytosol] + L-Malate [cytosol]
   Genes: 33959_._146_._peg_._627

46. Glycine betaine transport via ABC system (rxn05181_c), EC 3.A.1.12.-
   H2O [cytosol] + ATP [cytosol] + BET [extracellular] -> ADP [cytosol] + Phosphate [cytosol] + H+ [cytosol] + BET [cytosol]
   Genes: (33959_._146_._peg_._1917 and 33959_._146_._peg_._1917 and 33959_._146_._peg_._1918) or 33959_._146_._peg_._1918

47. Gly-Try ABC transporters (rxn12851_c), EC 3.A.1.5.-
   H2O [cytosol] + ATP [cytosol] + Gly-Tyr [extracellular] -> ADP [cytosol] + Phosphate [cytosol] + H+ [cytosol] + Gly-Tyr [cytosol]
   Genes: 33959_._146_._peg_._1302 or 33959_._146_._peg_._1304 or 33959_._146_._peg_._1301 or (33959_._146_._peg_._1254 or 33959_._146_._peg_._1255 or 33959_._146_._peg_._1305 or 33959_._146_._peg_._1306 or 33959_._146_._peg_._277)

48. ATP phosphohydrolase (ferric-ion-transporting) (rxn05195_c), EC 3.6.3.30, 7.2.2.e
   H2O [cytosol] + ATP [cytosol] + fe3 [extracellular] -> ADP [cytosol] + Phosphate [cytosol] + H+ [cytosol] + fe3 [cytosol]

49. Proton sodium antiport (rxn05209_c)
   H+ [cytosol] + Na+ [extracellular] <-> H+ [extracellular] + Na+ [cytosol]
   Genes: 33959_._146_._peg_._52 or 33959_._146_._peg_._52

50. cobalt transport in/out via permease (no H+) (rxn10474_c)
   Co2+ [cytosol] <-> Co2+ [extracellular]
   Genes: 33959_._146_._peg_._415

51. arsenobetaine transport in via ABC system (rxn05504_c)
   H2O [cytosol] + ATP [cytosol] + ARSENOBETAINE [extracellular] -> ADP [cytosol] + Phosphate [cytosol] + H+ [cytosol] + ARSENOBETAINE [cytosol]
   Genes: 33959_._146_._peg_._1917 and 33959_._146_._peg_._1917 and 33959_._146_._peg_._1918

52. L-methionine S-oxide transport via ABC system (rxn05613_c)
   H2O [cytosol] + ATP [cytosol] + L-Methionine S-oxide [extracellular] -> ADP [cytosol] + Phosphate [cytosol] + H+ [cytosol] + L-Methionine S-oxide [cytosol]
   Genes: 33959_._146_._peg_._1372 and 33959_._146_._peg_._1374

53. Transport of a-ketoglutarate, extracellular (rxn05493_c), EC 2.A.1.6.-
   2-Oxoglutarate [extracellular] + H+ [extracellular] <-> 2-Oxoglutarate [cytosol] + H+ [cytosol]
   Genes: 33959_._146_._peg_._627

54. Mercury (Hg+2) ABC transporter (rxn10343_c)
   H2O [cytosol] + ATP [cytosol] + Hg2+ [cytosol] -> ADP [cytosol] + Phosphate [cytosol] + H+ [cytosol] + Hg2+ [extracellular]
   Genes: 33959_._146_._peg_._1549 or 33959_._146_._peg_._450

55. oligopeptide-transporting ATPase (rxn05544_c), EC 3.6.3.23, 3.A.1.5.-
   H2O [cytosol] + ATP [cytosol] + Ala-Leu [extracellular] -> ADP [cytosol] + Phosphate [cytosol] + H+ [cytosol] + Ala-Leu [cytosol]
   Genes: 33959_._146_._peg_._1302 or 33959_._146_._peg_._1304 or 33959_._146_._peg_._1301 or (33959_._146_._peg_._1254 or 33959_._146_._peg_._1255 or 33959_._146_._peg_._1305 or 33959_._146_._peg_._1306 or 33959_._146_._peg_._277)

56. oligopeptide-transporting ATPase (rxn05537_c), EC 3.6.3.23
   H2O [cytosol] + ATP [cytosol] + gly-asp-L [extracellular] -> ADP [cytosol] + Phosphate [cytosol] + H+ [cytosol] + gly-asp-L [cytosol]
   Genes: 33959_._146_._peg_._1302 or 33959_._146_._peg_._1304 or 33959_._146_._peg_._1301 or (33959_._146_._peg_._1254 or 33959_._146_._peg_._1255 or 33959_._146_._peg_._1305 or 33959_._146_._peg_._1306 or 33959_._146_._peg_._277)

57. cytochrome oxidase bd (menaquinol-8: 2 protons) (rxn10806_c)
   0.5 O2 [cytosol] + 2 H+ [cytosol] + Menaquinol 8 [cytosol] -> H2O [cytosol] + 2 H+ [extracellular] + Menaquinone 8 [cytosol]
   Genes: 33959_._146_._peg_._32 or 33959_._146_._peg_._31

58. monosaccharide-transporting ATPase (rxn05160_c), EC 3.6.3.17
   H2O [cytosol] + ATP [cytosol] + D-Ribose [extracellular] -> ADP [cytosol] + Phosphate [cytosol] + H+ [cytosol] + D-Ribose [cytosol]
   Genes: 33959_._146_._peg_._1476

59. Hypoxanthine ion-coupled transport (rxn05201_c)
   H+ [extracellular] + HYXN [extracellular] <-> H+ [cytosol] + HYXN [cytosol]
   Genes: 33959_._146_._peg_._457 or 33959_._146_._peg_._459 or 33959_._146_._peg_._462

60. Crotono-betaine ABC transport (rxn05192_c)
   H2O [cytosol] + ATP [cytosol] + crotonobetaine [extracellular] -> ADP [cytosol] + Phosphate [cytosol] + H+ [cytosol] + crotonobetaine [cytosol]
   Genes: 33959_._146_._peg_._1917 and 33959_._146_._peg_._1917 and 33959_._146_._peg_._1918

61. Dipeptide transport via ABC system (gly-pro-L) (rxn05538_c), EC 3.A.1.5.-
   H2O [cytosol] + ATP [cytosol] + gly-pro-L [extracellular] -> ADP [cytosol] + Phosphate [cytosol] + H+ [cytosol] + gly-pro-L [cytosol]
   Genes: 33959_._146_._peg_._1302 or 33959_._146_._peg_._1304 or 33959_._146_._peg_._1301 or (33959_._146_._peg_._1254 or 33959_._146_._peg_._1255 or 33959_._146_._peg_._1305 or 33959_._146_._peg_._1306 or 33959_._146_._peg_._277)

62. Gly-Leu ABC transporters (rxn12849_c), EC 3.A.1.5.-
   H2O [cytosol] + ATP [cytosol] + Gly-Leu [extracellular] -> ADP [cytosol] + Phosphate [cytosol] + H+ [cytosol] + Gly-Leu [cytosol]
   Genes: 33959_._146_._peg_._1302 or 33959_._146_._peg_._1304 or 33959_._146_._peg_._1301 or (33959_._146_._peg_._1254 or 33959_._146_._peg_._1255 or 33959_._146_._peg_._1305 or 33959_._146_._peg_._1306 or 33959_._146_._peg_._277)

63. O2 transport via diffusion (rxn05468_c)
   O2 [extracellular] <-> O2 [cytosol]

64. Dipeptide transport via ABC system (gly-glu) (rxn05534_c)
   H2O [cytosol] + ATP [cytosol] + gly-glu-L [extracellular] -> ADP [cytosol] + Phosphate [cytosol] + H+ [cytosol] + gly-glu-L [cytosol]
   Genes: 33959_._146_._peg_._1302 or 33959_._146_._peg_._1304 or 33959_._146_._peg_._1301 or (33959_._146_._peg_._1254 or 33959_._146_._peg_._1255 or 33959_._146_._peg_._1305 or 33959_._146_._peg_._1306 or 33959_._146_._peg_._277)

65. oligopeptide-transporting ATPase (rxn05540_c), EC 3.6.3.23, 3.A.1.5.-
   H2O [cytosol] + ATP [cytosol] + Ala-Gln [extracellular] -> ADP [cytosol] + Phosphate [cytosol] + H+ [cytosol] + Ala-Gln [cytosol]
   Genes: 33959_._146_._peg_._1302 or 33959_._146_._peg_._1304 or 33959_._146_._peg_._1301 or (33959_._146_._peg_._1254 or 33959_._146_._peg_._1255 or 33959_._146_._peg_._1305 or 33959_._146_._peg_._1306 or 33959_._146_._peg_._277)

66. Uracil permease (rxn05197_c), EC 2.A.40.-.-
   H+ [extracellular] + Uracil [extracellular] <-> H+ [cytosol] + Uracil [cytosol]
   Genes: 33959_._146_._peg_._642 or 33959_._146_._peg_._643

67. Dipeptide transport via ABC system (met-ala) (rxn05536_c), EC 3.A.1.5.-
   H2O [cytosol] + ATP [cytosol] + met-L-ala-L [extracellular] -> ADP [cytosol] + Phosphate [cytosol] + H+ [cytosol] + met-L-ala-L [cytosol]
   Genes: 33959_._146_._peg_._1302 or 33959_._146_._peg_._1304 or 33959_._146_._peg_._1301 or (33959_._146_._peg_._1254 or 33959_._146_._peg_._1255 or 33959_._146_._peg_._1305 or 33959_._146_._peg_._1306 or 33959_._146_._peg_._277)

68. Dipeptide transport via ABC system (gly-asn) (rxn05546_c), EC 3.A.1.5.-
   H2O [cytosol] + ATP [cytosol] + gly-asn-L [extracellular] -> ADP [cytosol] + Phosphate [cytosol] + H+ [cytosol] + gly-asn-L [cytosol]
   Genes: 33959_._146_._peg_._1302 or 33959_._146_._peg_._1304 or 33959_._146_._peg_._1301 or (33959_._146_._peg_._1254 or 33959_._146_._peg_._1255 or 33959_._146_._peg_._1305 or 33959_._146_._peg_._1306 or 33959_._146_._peg_._277)

69. Potassium uptake (rxn05206_c), EC 1.A.1.-.-
   K+ [extracellular] <-> K+ [cytosol]
   Genes: 33959_._146_._peg_._72

70. oligopeptide-transporting ATPase (rxn05543_c), EC 3.6.3.23, 3.A.1.5.-
   H2O [cytosol] + ATP [cytosol] + Ala-His [extracellular] -> ADP [cytosol] + Phosphate [cytosol] + H+ [cytosol] + Ala-His [cytosol]
   Genes: 33959_._146_._peg_._1302 or 33959_._146_._peg_._1304 or 33959_._146_._peg_._1301 or (33959_._146_._peg_._1254 or 33959_._146_._peg_._1255 or 33959_._146_._peg_._1305 or 33959_._146_._peg_._1306 or 33959_._146_._peg_._277)

71. thiamine transport via ABC system (rxn05177_c), EC 7.6.2.p
   H2O [cytosol] + ATP [cytosol] + Thiamin [extracellular] -> ADP [cytosol] + Phosphate [cytosol] + H+ [cytosol] + Thiamin [cytosol]
   Genes: 33959_._146_._peg_._358

72. CO2 transporter via diffusion (rxn05467_c)
   CO2 [extracellular] <-> CO2 [cytosol]

73. Branched chain amino acid:H+ symporter (Isoleucine) (rxn05244_c)
   H+ [extracellular] + L-Isoleucine [extracellular] -> H+ [cytosol] + L-Isoleucine [cytosol]

74. calcium transport in/out via proton antiporter (rxn05514_c), EC 2.A.19.-.-
   Ca2+ [extracellular] + H+ [cytosol] -> Ca2+ [cytosol] + H+ [extracellular]

75. Pantothenate sodium symporter (rxn10180_c)
   PAN [extracellular] + Na+ [extracellular] -> PAN [cytosol] + Na+ [cytosol]

76. L-tryptophan transport in via proton symport (rxn05663_c), EC 2.A.3.1.-
   L-Tryptophan [extracellular] + H+ [extracellular] -> L-Tryptophan [cytosol] + H+ [cytosol]

77. Transport of putrescine, extracellular (rxn05687_c)
   H+ [extracellular] + Putrescine [extracellular] -> H+ [cytosol] + Putrescine [cytosol]

78. L-valine transport in via proton symport (rxn05669_c)
   H+ [extracellular] + L-Valine [extracellular] -> H+ [cytosol] + L-Valine [cytosol]

79. spermidine transport via ABC system (rxn05175_c), EC 3.6.3.31
   H2O [cytosol] + ATP [cytosol] + Spermidine [extracellular] -> ADP [cytosol] + Phosphate [cytosol] + H+ [cytosol] + Spermidine [cytosol]

80. Menaquinone transport (rxn12664_c)
   Menaquinone 7 [extracellular] -> Menaquinone 7 [cytosol]

81. Octadecanoate transport via proton symport (rxn10161_c)
   H+ [extracellular] + ocdca [extracellular] -> H+ [cytosol] + ocdca [cytosol]

82. folate transport via proton simport (rxn05255_c)
   H+ [extracellular] + Folate [extracellular] -> H+ [cytosol] + Folate [cytosol]

83. chlorideion transport out via diffusion (rxn10473_c)
   Cl- [extracellular] -> Cl- [cytosol]

84. manganese transport in via proton symport (rxn05618_c), EC 2.A.55.-.-
   Mn2+ [extracellular] + H+ [extracellular] -> Mn2+ [cytosol] + H+ [cytosol]

85. NMN permease (rxn10181_c)
   Nicotinamide ribonucleotide [extracellular] -> Nicotinamide ribonucleotide [cytosol]

86. ATP phosphohydrolase (polar-amino-acid-importing) (rxn05151_c), EC 3.6.3.21
   H2O [cytosol] + ATP [cytosol] + L-Lysine [extracellular] -> ADP [cytosol] + Phosphate [cytosol] + L-Lysine [cytosol] + H+ [cytosol]

87. Heme transport via ABC system (rxn05148_c)
   H2O [cytosol] + ATP [cytosol] + Heme [extracellular] -> ADP [cytosol] + Phosphate [cytosol] + Heme [cytosol] + H+ [cytosol]

88. M-diaminopimelic acid ABC transport (rxn10145_c), EC 7.4.2.-
   H2O [cytosol] + ATP [cytosol] + meso-2,6-Diaminopimelate [extracellular] -> ADP [cytosol] + Phosphate [cytosol] + H+ [cytosol] + meso-2,6-Diaminopimelate [cytosol]

89. sulfate transport in via proton symport (rxn05651_c), EC 2.A.53.-.-
   Sulfate [extracellular] + H+ [extracellular] -> Sulfate [cytosol] + H+ [cytosol]

90. Copper transport via ABC system (rxn10481_c)
   H2O [cytosol] + ATP [cytosol] + Cu2+ [extracellular] -> ADP [cytosol] + Phosphate [cytosol] + Cu2+ [cytosol] + H+ [cytosol]
   Genes: 33959_._146_._peg_._1549 or 33959_._146_._peg_._450

91. Copper-transporting ATPase (rxn05528_c), EC 3.6.3.-, 3.6.3.4, 3.A.3.-.-
   H2O [cytosol] + ATP [cytosol] + Cu2+ [cytosol] -> ADP [cytosol] + Phosphate [cytosol] + Cu2+ [extracellular] + H+ [cytosol]
   Genes: 33959_._146_._peg_._1549 or 33959_._146_._peg_._450

92. arginine/ornithine antiporter (rxn10131_c)
   L-Arginine [extracellular] + Ornithine [cytosol] <-> L-Arginine [cytosol] + Ornithine [extracellular]
   Genes: 33959_._146_._peg_._1943

93. ornithine transport via ABC system (rxn05156_c), EC 3.6.3.21
   H2O [cytosol] + ATP [cytosol] + Ornithine [extracellular] -> ADP [cytosol] + Phosphate [cytosol] + Ornithine [cytosol] + H+ [cytosol]

94. Mg2+-importing ATPase (rxn10571_c), EC 3.6.3.2, 7.2.2.m
   H2O [cytosol] + ATP [cytosol] + Mg [extracellular] -> ADP [cytosol] + Phosphate [cytosol] + H+ [cytosol] + Mg [cytosol]

95. magnesium transport in/out via permease (no H+) (rxn05616_c), EC 1.A.35.-.-
   Mg [cytosol] <-> Mg [extracellular]
   Genes: 33959_._146_._peg_._415